A KEGG organism pathway
Organism: Streptococcus sp. A12 (Prokaryotes > Bacteria > Bacilli > Streptococcus)
Genes are placed on KEGG's reference pathway by orthology. The organism may not use every step.

## Reaction sequence 1 (genes listed for only part of it)
Step 1: GTP => Formamidopyrimidine nucleoside triphosphate. GTP + H2O <=> Formamidopyrimidine nucleoside triphosphate (R00428, EC 3.5.4.16). Catalysed by GTP cyclohydrolase IA: ATM98_08000.
Step 2: Formamidopyrimidine nucleoside triphosphate => 2,5-Diaminopyrimidine nucleoside triphosphate. Formamidopyrimidine nucleoside triphosphate + H2O <=> 2,5-Diaminopyrimidine nucleoside triphosphate + Formate (R05046, EC 3.5.4.16). Catalysed by GTP cyclohydrolase IA: ATM98_08000.
Step 3: 2,5-Diaminopyrimidine nucleoside triphosphate <=> 2,5-Diamino-6-(5'-triphosphoryl-3',4'-trihydroxy-2'-oxopentyl)-amino-4-oxopyrimidine (R05048, EC 3.5.4.16). Catalysed by GTP cyclohydrolase IA: ATM98_08000.
Step 4: 2,5-Diamino-6-(5'-triphosphoryl-3',4'-trihydroxy-2'-oxopentyl)-amino-4-oxopyrimidine => 7,8-Dihydroneopterin 3'-triphosphate. 7,8-Dihydroneopterin 3'-triphosphate + H2O <=> 2,5-Diamino-6-(5'-triphosphoryl-3',4'-trihydroxy-2'-oxopentyl)-amino-4-oxopyrimidine (R04639, EC 3.5.4.16). Catalysed by GTP cyclohydrolase IA: ATM98_08000.
Step 5: 7,8-Dihydroneopterin 3'-triphosphate => Dihydroneopterin phosphate. Reaction R04638. No gene is listed for this step.
Step 6: Dihydroneopterin phosphate => 7,8-Dihydroneopterin. Reaction R04621. No gene is listed for this step.
Step 7: 7,8-Dihydroneopterin => 6-(Hydroxymethyl)-7,8-dihydropterin. 7,8-Dihydroneopterin <=> Glycolaldehyde + 6-(Hydroxymethyl)-7,8-dihydropterin (R03504, EC 4.1.2.25). Catalysed by dihydroneopterin aldolase / 2-amino-4-hydroxy-6-hydroxymethyldihydropteridine diphosphokinase: ATM98_08005.
Step 8: 6-(Hydroxymethyl)-7,8-dihydropterin => 6-Hydroxymethyl-7,8-dihydropterin diphosphate. ATP + 6-(Hydroxymethyl)-7,8-dihydropterin <=> AMP + 6-Hydroxymethyl-7,8-dihydropterin diphosphate (R03503, EC 2.7.6.3). Catalysed by dihydroneopterin aldolase / 2-amino-4-hydroxy-6-hydroxymethyldihydropteridine diphosphokinase: ATM98_08005.
Step 9: From the product of step 7: 6-(Hydroxymethyl)-7,8-dihydropterin => Dihydropteroate. 6-(Hydroxymethyl)-7,8-dihydropterin + 4-Aminobenzoate <=> Dihydropteroate + H2O (R03066, EC 2.5.1.15). Catalysed by dihydropteroate synthase: ATM98_07990.
Step 10: From the product of step 8: 6-Hydroxymethyl-7,8-dihydropterin diphosphate => Dihydropteroate. 6-Hydroxymethyl-7,8-dihydropterin diphosphate + 4-Aminobenzoate <=> Diphosphate + Dihydropteroate (R03067, EC 2.5.1.15). Catalysed by dihydropteroate synthase: ATM98_07990.
Step 11: Dihydropteroate => Dihydrofolate. ATP + Dihydropteroate + L-Glutamate <=> ADP + Orthophosphate + Dihydrofolate (R02237, EC 6.3.2.12, 6.3.2.17). Catalysed by dihydrofolate synthase / folylpolyglutamate synthase: ATM98_06525, ATM98_07995.
Step 12: Dihydrofolate <=> Tetrahydrofolate. Tetrahydrofolate + NAD+ <=> Dihydrofolate + NADH + H+ (R00936, EC 1.5.1.3). Catalysed by dihydrofolate reductase: ATM98_02710. Alternatively: Tetrahydrofolate + NADP+ <=> Dihydrofolate + NADPH + H+ (R00939, EC 1.5.1.3). Catalysed by dihydrofolate reductase: ATM98_02710.

## Further reactions
* Dihydrofolate <=> Folate. Dihydrofolate + NAD+ <=> Folate + NADH + H+ (R02235, EC 1.5.1.3). Catalysed by dihydrofolate reductase: ATM98_02710.
* Folate => Tetrahydrofolate. Tetrahydrofolate + 2 NAD+ <=> Folate + 2 NADH + 2 H+ (R00937, EC 1.5.1.3). Catalysed by dihydrofolate reductase: ATM98_02710.
* Tetrahydrofolate <=> THF-L-glutamate. ATP + Tetrahydrofolate + L-Glutamate <=> ADP + Orthophosphate + THF-L-glutamate (R00942, EC 6.3.2.17). Catalysed by dihydrofolate synthase / folylpolyglutamate synthase: ATM98_06525, ATM98_07995.
* Folate => Tetrahydrofolate. Tetrahydrofolate + 2 NADP+ <=> Folate + 2 NADPH + 2 H+ (R00940, EC 1.5.1.3). Catalysed by dihydrofolate reductase: ATM98_02710.
* Dihydrofolate <=> Folate. Dihydrofolate + NADP+ <=> Folate + NADPH + H+ (R02236, EC 1.5.1.3). Catalysed by dihydrofolate reductase: ATM98_02710.
* 7,8-Dihydrobiopterin => Tetrahydrobiopterin. Tetrahydrobiopterin + NADP+ <=> 7,8-Dihydrobiopterin + NADPH + H+ (R11765, EC 1.5.1.3). Catalysed by dihydrofolate reductase: ATM98_02710.
* Chorismate => 4-Amino-4-deoxychorismate. Chorismate + L-Glutamine <=> 4-Amino-4-deoxychorismate + L-Glutamate (R01716, EC 2.6.1.85). Catalysed by para-aminobenzoate synthetase / 4-amino-4-deoxychorismate lyase: ATM98_05220.
* 4-Amino-4-deoxychorismate => 4-Aminobenzoate. 4-Amino-4-deoxychorismate <=> 4-Aminobenzoate + Pyruvate (R05553, EC 4.1.3.38). Catalysed by para-aminobenzoate synthetase / 4-amino-4-deoxychorismate lyase: ATM98_05220.
* THF-polyglutamate <=> THF-polyglutamate. ATP + THF-polyglutamate(n) + L-Glutamate <=> ADP + Orthophosphate + THF-polyglutamate(n+1) (R04241, EC 6.3.2.17). Catalysed by dihydrofolate synthase / folylpolyglutamate synthase: ATM98_06525, ATM98_07995.

This pathway is Folate biosynthesis - Streptococcus sp. A12.
KEGG pathway stra00790
Class: Metabolism > Metabolism of cofactors and vitamins
